One subsystem of AGORA 1.03 Clostridium clariflavum DSM 19732, a genome-scale metabolic model of Clostridium clariflavum DSM 19732: 5 reactions and 11 genes.

1. 6-phospho-beta-galactosidase
   Water + Lactose 6-phosphate => 6-Phospho-D-galactose + beta D-glucose  (cytosol)
   Genes: g.27460.CDS.4186

2. 2-dehydro-3-deoxy-6-phosphogalactonate aldolase, EC 4.1.2.21, 4.1.2.55
   2-Dehydro-3-deoxy-D-galactonate 6-phosphate <=> Glyceraldehyde 3-phosphate + pyruvate  (cytosol)
   Genes: g.27460.CDS.4123

3. UTP-Glucose-1-Phosphate Uridylyltransferase
   D-Glucose 1-phosphate + proton + UTP <=> Diphosphate + UDPglucose  (cytosol)
   Genes: g.27460.CDS.4102

4. UDPglucose 4-Epimerase, EC 5.1.3.2
   UDPglucose <=> UDP-D-galactose(2-)  (cytosol)
   Genes: g.27460.CDS.4378 or g.27460.CDS.4008 or g.27460.CDS.1773 or g.27460.CDS.1730 or g.27460.CDS.4172 or g.27460.CDS.4355 or g.27460.CDS.4084

5. b-galactosidase, EC 3.2.1.108, 3.2.1.23
   Water + Lactose => D-Galactose + D-glucose  (cytosol)
   Genes: g.27460.CDS.3015 or g.27460.CDS.3015

Genes: g.27460.CDS.4186, g.27460.CDS.4123, g.27460.CDS.4102, g.27460.CDS.3015, g.27460.CDS.4378, g.27460.CDS.4008, g.27460.CDS.1773, g.27460.CDS.1730, g.27460.CDS.4172, g.27460.CDS.4355, g.27460.CDS.4084

Subsystem: Galactose metabolism